Riboflavin metabolism - Pseudomonas syringae pv. syringae B728a
KEGG pathway psb00740
Organism: Pseudomonas syringae pv. syringae B728a (Prokaryotes > Bacteria > other Gammaproteobacteria > Pseudomonas)
Projected from a reference pathway through KEGG orthologs, so not all of it need apply to this organism.
Class: Metabolism > Metabolism of cofactors and vitamins

## Riboflavin biosynthesis, plants and bacteria, GTP => riboflavin/FMN/FAD (module M00125, complete in this genome)
Step 1: GTP => 2,5-Diamino-6-(5-phospho-D-ribosylamino)pyrimidin-4(3H)-one. GTP + 4 H2O <=> Formate + 2,5-Diamino-6-(5-phospho-D-ribosylamino)pyrimidin-4(3H)-one + 2 Orthophosphate (R00425, EC 3.5.4.25). Catalysed by GTP cyclohydrolase II: Psyr_4456; 3,4-dihydroxy 2-butanone 4-phosphate synthase / GTP cyclohydrolase II: Psyr_2402, Psyr_4460.
Step 2: 2,5-Diamino-6-(5-phospho-D-ribosylamino)pyrimidin-4(3H)-one => 5-Amino-6-(5'-phosphoribosylamino)uracil. 2,5-Diamino-6-(5-phospho-D-ribosylamino)pyrimidin-4(3H)-one + H2O <=> 5-Amino-6-(5'-phosphoribosylamino)uracil + Ammonia (R03459, EC 3.5.4.26). Catalysed by diaminohydroxyphosphoribosylaminopyrimidine deaminase / 5-amino-6-(5-phosphoribosylamino)uracil reductase: Psyr_4462.
Step 3: 5-Amino-6-(5'-phosphoribosylamino)uracil => 5-Amino-6-(5'-phospho-D-ribitylamino)uracil. 5-Amino-6-(5'-phospho-D-ribitylamino)uracil + NADP+ <=> 5-Amino-6-(5'-phosphoribosylamino)uracil + NADPH + H+ (R03458, EC 1.1.1.193). Catalysed by diaminohydroxyphosphoribosylaminopyrimidine deaminase / 5-amino-6-(5-phosphoribosylamino)uracil reductase: Psyr_4462.
Step 4: 5-Amino-6-(5'-phospho-D-ribitylamino)uracil => 5-Amino-6-(1-D-ribitylamino)uracil. 5-Amino-6-(5'-phospho-D-ribitylamino)uracil + H2O <=> 5-Amino-6-(1-D-ribitylamino)uracil + Orthophosphate (R07280, EC 3.1.3.104). Catalysed by FMN hydrolase / 5-amino-6-(5-phospho-D-ribitylamino)uracil phosphatase: Psyr_0186.
Step 5: New starting compound: D-Ribulose 5-phosphate => L-3,4-Dihydroxybutan-2-one 4-phosphate. D-Ribulose 5-phosphate <=> L-3,4-Dihydroxybutan-2-one 4-phosphate + Formate (R07281, EC 4.1.99.12). Catalysed by 3,4-dihydroxy 2-butanone 4-phosphate synthase / GTP cyclohydrolase II: Psyr_2402, Psyr_4460.
Step 6: 5-Amino-6-(1-D-ribitylamino)uracil + L-3,4-Dihydroxybutan-2-one 4-phosphate => 6,7-Dimethyl-8-(D-ribityl)lumazine. 5-Amino-6-(1-D-ribitylamino)uracil + L-3,4-Dihydroxybutan-2-one 4-phosphate <=> 6,7-Dimethyl-8-(D-ribityl)lumazine + 2 H2O + Orthophosphate (R04457, EC 2.5.1.78). Catalysed by 6,7-dimethyl-8-ribityllumazine synthase: Psyr_3558, Psyr_4459.
Step 7: 6,7-Dimethyl-8-(D-ribityl)lumazine => Riboflavin. 2 6,7-Dimethyl-8-(D-ribityl)lumazine <=> Riboflavin + 5-Amino-6-(1-D-ribitylamino)uracil (R00066, EC 2.5.1.9). Catalysed by riboflavin synthase: Psyr_4461.
Step 8: Riboflavin => FMN. ATP + Riboflavin <=> ADP + FMN (R00549, EC 2.7.1.26). Catalysed by riboflavin kinase / FMN adenylyltransferase: Psyr_0709.
Step 9: FMN => FAD. ATP + FMN <=> Diphosphate + FAD (R00161, EC 2.7.7.2). Catalysed by riboflavin kinase / FMN adenylyltransferase: Psyr_0709.

## Further reactions
- FMN => Riboflavin. FMN + H2O <=> Riboflavin + Orthophosphate (R00548, EC 3.1.3.102, 3.1.3.2). Catalysed by 4-phytase / acid phosphatase: Psyr_4500; FMN hydrolase / 5-amino-6-(5-phospho-D-ribitylamino)uracil phosphatase: Psyr_0186.
- Reduced FMN => Dimethylbenzimidazole. Reduced FMN + Oxygen <=> Dimethylbenzimidazole + D-Erythrose 4-phosphate + H2O (R09083, EC 1.13.11.79). Catalysed by 5,6-dimethylbenzimidazole synthase: Psyr_3679.
- Dimethylallyl phosphate + Reduced FMN => Prenylated FMNH2. Dimethylallyl phosphate + Reduced FMN <=> Prenylated FMNH2 + Orthophosphate (R11225, EC 2.5.1.129). Catalysed by flavin prenyltransferase: Psyr_0631.
- FMN => Reduced FMN. Reduced FMN + NADP+ <=> FMN + NADPH + H+ (R05706, EC 1.5.1.38). Catalysed by FMN reductase: Psyr_3233.
- Dimethylallyl diphosphate => Dimethylallyl phosphate. Dimethylallyl diphosphate + H2O <=> Dimethylallyl phosphate + Orthophosphate (R12896, EC 3.6.1.-). Catalysed by ADP-ribose diphosphatase: Psyr_0547.

## Modules complete in this genome
- Riboflavin biosynthesis, plants and bacteria, GTP => riboflavin/FMN/FAD (M00125)
